Carbon metabolism - Desulfitobacterium elongatum NIT-TF6
KEGG pathway delo01200
Organism: Desulfitobacterium elongatum NIT-TF6
Projected from a reference pathway through KEGG orthologs, so not all of it need apply to this organism.
Only part of this genome's gene assignments is listed here.
Class: Pathway map

## Reactions
* Acetyl-CoA => Malonyl-CoA. ATP + Acetyl-CoA + HCO3- <=> ADP + Orthophosphate + Malonyl-CoA (R00742, EC 6.4.1.2). Catalysed by acetyl-CoA carboxylase, biotin carboxylase subunit: accC (DESULF6_16610).
* 3-Phospho-D-glyceroyl phosphate <=> D-Glyceraldehyde 3-phosphate. D-Glyceraldehyde 3-phosphate + Orthophosphate + NAD+ <=> 3-Phospho-D-glyceroyl phosphate + NADH + H+ (R01061, EC 1.2.1.12). Catalysed by glyceraldehyde 3-phosphate dehydrogenase (phosphorylating): gap_1 (DESULF6_21630), gap_2 (DESULF6_21870).
* D-Glyceraldehyde 3-phosphate <=> Glycerone phosphate (R01015, EC 5.3.1.1). Catalysed by triosephosphate isomerase (TIM): tpiA (DESULF6_01780).
* D-Fructose 1,6-bisphosphate => D-Fructose 6-phosphate. D-Fructose 1,6-bisphosphate + H2O <=> D-Fructose 6-phosphate + Orthophosphate (R00762, EC 3.1.3.11). Catalysed by fructose-1,6-bisphosphatase II: glpX (DESULF6_01000).
* Pyruvate => Phosphoenolpyruvate. ATP + Pyruvate + Orthophosphate <=> AMP + Phosphoenolpyruvate + Diphosphate (R00206, EC 2.7.9.1). Catalysed by pyruvate, orthophosphate dikinase: ppdK (DESULF6_07940).
* D-Fructose 6-phosphate => D-Fructose 1,6-bisphosphate. ATP + D-Fructose 6-phosphate <=> ADP + D-Fructose 1,6-bisphosphate (R00756, EC 2.7.1.11). Catalysed by 6-phosphofructokinase 1: pfkA (DESULF6_28350).
* Phosphoenolpyruvate => Pyruvate. ATP + Pyruvate <=> ADP + Phosphoenolpyruvate (R00200, EC 2.7.1.40). Catalysed by pyruvate kinase: pyk (DESULF6_21620).
* Glycine => Ammonia. Glycine + Tetrahydrofolate + NAD+ <=> 5,10-Methylenetetrahydrofolate + Ammonia + CO2 + NADH + H+ (R01221, EC 1.4.1.27). Catalysed by glycine cleavage system T protein (aminomethyltransferase): gcvT (DESULF6_10950).
* Acetate => Acetyl-CoA. ATP + Acetate + CoA <=> AMP + Diphosphate + Acetyl-CoA (R00235, EC 6.2.1.1). Catalysed by acetyl-CoA synthetase: acs (DESULF6_41700).
* Propanoyl-CoA => Propenoyl-CoA. Electron-transferring flavoprotein + Propanoyl-CoA <=> Reduced electron-transferring flavoprotein + Propenoyl-CoA (R04432, EC 1.3.8.1). Catalysed by butyryl-CoA dehydrogenase: DESULF6_22870.
* [Protein]-S8-aminomethyldihydrolipoyllysine + Tetrahydrofolate <=> Dihydrolipoylprotein + 5,10-Methylenetetrahydrofolate + Ammonia (R04125, EC 2.1.2.10). Catalysed by glycine cleavage system T protein (aminomethyltransferase): gcvT.
* Butanoyl-CoA => Crotonoyl-CoA. Butanoyl-CoA + FAD <=> FADH2 + Crotonoyl-CoA (R01175, EC 1.3.8.1). Catalysed by butyryl-CoA dehydrogenase: DESULF6_22870.
* L-Serine => Ammonia + Pyruvate. L-Serine <=> Pyruvate + Ammonia (R00220, EC 4.3.1.19). Catalysed by threonine dehydratase: ilvA_2 (DESULF6_38830).
